AGORA2 Escherichia coli p0305293 3: Histidine metabolism
Organism: Escherichia coli p0305293 3
12 reactions and 9 genes.

1. ATP phosphoribosyltransferase (ATPPRT), EC 2.4.2.17
   ATP + 5-Phospho-alpha-D-ribose 1-diphosphate → Diphosphate + 1-(5-Phosphoribosyl)-ATP  (cytosol)
   Genes: 1116091.3.2582_1.peg

2. phosphoribosyl-ATP pyrophosphatase (PRATPP), EC 3.6.1.31
   H2O + 1-(5-Phosphoribosyl)-ATP → H+ + Diphosphate + 1-(5-Phosphoribosyl)-AMP  (cytosol)
   Genes: 1116091.3.2589_5_4.peg

3. phosphoribosyl-AMP cyclohydrolase (PRAMPC), EC 3.5.4.19
   H2O + 1-(5-Phosphoribosyl)-AMP → 1-(5-Phosphoribosyl)-5-[(5-phosphoribosylamino)methylideneamino]imidazole-4-carboxamide  (cytosol)
   Genes: 1116091.3.2589_5_4.peg

4. 1-(5-phosphoribosyl)-5-[(5-phosphoribosylamino)methylideneamino)imidazole-4-carboxamide isomerase (PRMICI), EC 5.3.1.16
   1-(5-Phosphoribosyl)-5-[(5-phosphoribosylamino)methylideneamino]imidazole-4-carboxamide ⇌ 5-[(5-phospho-1-deoxyribulos-1-ylamino)methylideneamino]-1-(5-phosphoribosyl)imidazole-4-carboxamide  (cytosol)
   Genes: 1116091.3.2587_6.peg

5. Imidazole-glycerol-3-phosphate synthase (IG3PS), EC 2.4.2.-
   L-glutamine + 5-[(5-phospho-1-deoxyribulos-1-ylamino)methylideneamino]-1-(5-phosphoribosyl)imidazole-4-carboxamide → 5-Amino-1-(5-Phospho-D-ribosyl)imidazole-4-carboxamide + D-erythro-1-(Imidazol-4-yl)glycerol 3-phosphate + L-glutamate + H+  (cytosol)
   Genes: 1116091.3.2586_7.peg

6. imidazoleglycerol-phosphate dehydratase (IGPDH), EC 4.2.1.19
   D-erythro-1-(Imidazol-4-yl)glycerol 3-phosphate → H2O + 3-(Imidazol-4-yl)-2-oxopropyl phosphate  (cytosol)
   Genes: 1116091.3.2585_11_8.peg

7. Histidinol-phosphate aminotransferase (EC 2.6.1.9) (HSTPTr)
   2-Oxoglutarate + L-Histidinol phosphate ⇌ L-glutamate + 3-(Imidazol-4-yl)-2-oxopropyl phosphate  (cytosol)
   Genes: 1116091.3.2584_9.peg

8. histidinol-phosphatase (HISTP), EC 3.1.3.15
   H2O + L-Histidinol phosphate → L-Histidinol + phosphate  (cytosol)
   Genes: 1116091.3.2585_11_8.peg

9. histidinol dehydrogenase (HISTD), EC 1.1.1.23
   H2O + L-Histidinol + 2 NAD+ → 3 H+ + L-histidine + 2 NADH  (cytosol)
   Genes: 1116091.3.2583_15.peg

10. L-histidinol:NAD+ oxidoreductase (HISTDOX)
   L-Histidinol + NAD+ ⇌ H+ + L-Histidinal + NADH  (cytosol)
   Genes: ECP03052933_RS13100

11. L-histidinal:NAD+ oxidoreductase (HISTLOX)
   H2O + L-Histidinal + NAD+ → 2 H+ + L-histidine + NADH  (cytosol)
   Genes: ECP03052933_RS13100

12. iad[c] amidohydrolase (INHINDH), EC 3.5.1.4
   H2O + Indole-3-acetamide → indole-3-acetate + Ammonium  (cytosol)
   Genes: ECP03052933_RS03210